Organism: Mus musculus
Category: Metabolite Pathway / Metabolic
Propagated by homology from PW016148

Description:
Phosphatidylethanolamines (PE) are a class of phospholipids that incorporate a phosphoric acid headgroup into a diacylglycerol backbone. They are the second most abundant phospholipid in eukaryotic cell membranes, and contrary to phosphatidylcholine, it is concentrated with phosphatidylserine in the cell membrane's inner leaflet. In the visualization, all enzymes that are dark green in colour are membrane-localized. The first pathway synthesizes phosphatidylethanolamine from ethanolamine via the Kennedy pathway. First, the cytosol-localized enzyme choline/ethanolamine kinase catalyzes the conversion of choline into phosphocholine. Second, choline-phosphate cytidylyltransferase, localized to the endoplasmic reticulum membrane, catalyzes the conversion of phosphocholine to CDP-choline. Last, choline/ethanolaminephosphotransferase catalyzes phosphatidylcholine biosynthesis from CDP-choline. It requires either magnesium or manganese ions as cofactors. Phosphatidylethanolamine is also synthesized from phosphatidylserine at the mitochondrial inner membrane by phosphatidylserine decarboxylase. Phosphatidylserine, itself, is synthesized using a base-exchange reaction with phosphatidylcholine. This reaction is catalyzed by phosphatidylserine synthase which is located in the endoplasmic reticulum membrane.

Reactions and transport:
1. L-Serine + PC(18:1(9Z)/20:4(8Z,11Z,14Z,17Z)) => PS(18:1(9Z)/20:4(8Z,11Z,14Z,17Z)) + Choline; catalysed by Phosphatidylserine synthase 1 (Ptdss1); EC 2.7.8.-
2. Transport: PS(18:1(9Z)/20:4(8Z,11Z,14Z,17Z)) [Endoplasmic Reticulum Membrane] => PS(18:1(9Z)/20:4(8Z,11Z,14Z,17Z)) [Mitochondrial Inner Membrane]
3. PS(18:1(9Z)/20:4(8Z,11Z,14Z,17Z)) => Carbon dioxide + PE(18:1(9Z)/20:4(8Z,11Z,14Z,17Z)); catalysed by Phosphatidylserine decarboxylase proenzyme, mitochondrial (Pisd)
4. Transport: PE(18:1(9Z)/20:4(8Z,11Z,14Z,17Z)) [Endoplasmic Reticulum Membrane] => PE(18:1(9Z)/20:4(8Z,11Z,14Z,17Z)) [Mitochondrial Inner Membrane]
5. Ethanolamine + Adenosine triphosphate => Adenosine diphosphate + Hydrogen Ion + O-Phosphoethanolamine; catalysed by Choline kinase alpha (Chka); EC 2.7.1.82
6. Cytidine triphosphate + O-Phosphoethanolamine => CDP-Ethanolamine + Pyrophosphate; catalysed by Ethanolamine-phosphate cytidylyltransferase (Pcyt2); EC 2.7.7.14
7. CDP-Ethanolamine + DG(18:1(9Z)/20:4(8Z,11Z,14Z,17Z)/0:0) => Cytidine monophosphate + PE(18:1(9Z)/20:4(8Z,11Z,14Z,17Z)); catalysed by Choline/ethanolaminephosphotransferase 1 (Cept1)

Linked pathways:
Phosphatidylcholine Biosynthesis via PC(18:1(9Z)/20:4(8Z,11Z,14Z,17Z))

Proteins:
Phosphatidylserine synthase 1 (Ptdss1, Q99LH2); Ethanolamine-phosphate cytidylyltransferase (Pcyt2, Q922E4); Choline kinase alpha (Chka, O54804); Choline/ethanolaminephosphotransferase 1 (Cept1, Q8BGS7); Phosphatidylserine decarboxylase proenzyme, mitochondrial (Pisd, Q8BSF4)

Metabolites:
Adenosine diphosphate; Adenosine triphosphate; CDP-Ethanolamine; Carbon dioxide; Choline; Cytidine monophosphate; Cytidine triphosphate; DG(18:1(9Z)/20:4(8Z,11Z,14Z,17Z)/0:0); Ethanolamine; Hydrogen Ion; L-Serine; O-Phosphoethanolamine; PC(18:1(9Z)/20:4(8Z,11Z,14Z,17Z)); PE(18:1(9Z)/20:4(8Z,11Z,14Z,17Z)); PS(18:1(9Z)/20:4(8Z,11Z,14Z,17Z)); Pyrophosphate

References:
PMID 19468303, PMID 15489334, PMID 15161093, PMID 21183079, PMID 10432300, PMID 16141072, PMID 6862014

Pathway: Phosphatidylethanolamine Biosynthesis PE(18:1(9Z)/20:4(8Z,11Z,14Z,17Z)) (SMP0071478, PW072494)